Pathway: Metabolic pathways - Mycoavidus sp. B2-EB (part 3 of 5)
KEGG pathway myco01100
Organism: Mycoavidus sp. B2-EB (Prokaryotes > Bacteria > Betaproteobacteria > Mycoavidus)
Projected from a reference pathway through KEGG orthologs, so not all of it need apply to this organism.

Phosphatidylethanolamine (PE) biosynthesis, PA => PS => PE (module M00093, complete in this genome)
Step 2: CDP-diacylglycerol <=> Phosphatidylserine. CDP-diacylglycerol + L-Serine <=> CMP + Phosphatidylserine (R01800, EC 2.7.8.8). Catalysed by CDP-diacylglycerol---serine O-phosphatidyltransferase: MPB2EB_0853.
Step 3: Phosphatidylserine <=> Phosphatidylethanolamine. Phosphatidylserine <=> Phosphatidylethanolamine + CO2 (R02055, EC 4.1.1.65). Catalysed by phosphatidylserine decarboxylase: psd (MPB2EB_0852).

Arginine biosynthesis, ornithine => arginine (module M00844, complete in this genome)
Step 1: Carbamoyl phosphate + L-Ornithine <=> L-Citrulline. Carbamoyl phosphate + L-Ornithine <=> Orthophosphate + L-Citrulline (R01398, EC 2.1.3.3). Catalysed by ornithine carbamoyltransferase: argF (MPB2EB_1535).
Step 2: L-Citrulline + L-Aspartate <=> N-(L-Arginino)succinate. ATP + L-Citrulline + L-Aspartate <=> AMP + Diphosphate + N-(L-Arginino)succinate (R01954, EC 6.3.4.5). Catalysed by argininosuccinate synthase: argG (MPB2EB_1536).
Step 3: N-(L-Arginino)succinate <=> L-Arginine + Fumarate. N-(L-Arginino)succinate <=> Fumarate + L-Arginine (R01086, EC 4.3.2.1). Catalysed by argininosuccinate lyase: argH (MPB2EB_0783).

Proline degradation, proline => glutamate (module M00970, complete in this genome)
Step 1: L-Proline <=> (S)-1-Pyrroline-5-carboxylate. L-Proline + Quinone <=> (S)-1-Pyrroline-5-carboxylate + Hydroquinone (R01253, EC 1.5.5.2). Catalysed by RHH-type transcriptional regulator, proline utilization regulon repressor / proline dehydrogenase / delta 1-pyrroline-5-carboxylate dehydrogenase: putA (MPB2EB_0028).
Step 2: (S)-1-Pyrroline-5-carboxylate <=> L-Glutamate 5-semialdehyde. L-Glutamate 5-semialdehyde <=> (S)-1-Pyrroline-5-carboxylate + H2O (R03314). Non-enzymatic.
Step 3: L-Glutamate 5-semialdehyde <=> L-Glutamate. L-Glutamate 5-semialdehyde + NADP+ + H2O <=> L-Glutamate + NADPH + H+ (R13148, EC 1.2.1.88). Catalysed by RHH-type transcriptional regulator, proline utilization regulon repressor / proline dehydrogenase / delta 1-pyrroline-5-carboxylate dehydrogenase: putA.

UDP-ManNAcA biosynthesis, UDP-GlcNAc => UDP-ManNAcA (module M01014, complete in this genome)
Step 1: UDP-N-acetyl-alpha-D-glucosamine <=> UDP-N-acetyl-D-mannosamine (R00420, EC 5.1.3.14). Catalysed by UDP-N-acetylglucosamine 2-epimerase (non-hydrolysing): MPB2EB_1171.
Step 2: UDP-N-acetyl-D-mannosamine <=> UDP-N-acetyl-D-mannosaminouronate. UDP-N-acetyl-D-mannosamine + 2 NAD+ + H2O <=> UDP-N-acetyl-D-mannosaminouronate + 2 NADH + 2 H+ (R03317, EC 1.1.1.336). Catalysed by UDP-N-acetyl-D-mannosaminuronic acid dehydrogenase: wecC (MPB2EB_1172).

Tetrahydrofolate biosynthesis, GTP => THF (module M00126, partly present)
Step 1: GTP <=> Formamidopyrimidine nucleoside triphosphate. Reaction R00428 (folE2), as in step 1 of module M00988.
Step 2: Formamidopyrimidine nucleoside triphosphate <=> 2,5-Diaminopyrimidine nucleoside triphosphate. Reaction R05046 (folE2), as in step 2 of module M00988.
Step 3: 2,5-Diaminopyrimidine nucleoside triphosphate <=> 2,5-Diamino-6-(5'-triphosphoryl-3',4'-trihydroxy-2'-oxopentyl)-amino-4-oxopyrimidine. Reaction R05048 (folE2), as in step 3 of module M00988.
Step 4: 2,5-Diamino-6-(5'-triphosphoryl-3',4'-trihydroxy-2'-oxopentyl)-amino-4-oxopyrimidine <=> 7,8-Dihydroneopterin 3'-triphosphate. Reaction R04639 (folE2), as in step 4 of module M00988.
Step 5: 7,8-Dihydroneopterin 3'-triphosphate <=> Dihydroneopterin phosphate. 7,8-Dihydroneopterin 3'-triphosphate + H2O <=> Dihydroneopterin phosphate + Diphosphate (R04638, EC 3.6.1.67). Catalysed by dihydroneopterin triphosphate diphosphatase: ntpA (MPB2EB_0336).
Step 6: Dihydroneopterin phosphate <=> 7,8-Dihydroneopterin. Reaction R04621. No gene is listed for this step.
Step 7: 7,8-Dihydroneopterin <=> 6-(Hydroxymethyl)-7,8-dihydropterin. 7,8-Dihydroneopterin <=> Glycolaldehyde + 6-(Hydroxymethyl)-7,8-dihydropterin (R03504, EC 4.1.2.25). Catalysed by 7,8-dihydroneopterin aldolase/epimerase/oxygenase: MPB2EB_0075.
Step 8: 6-(Hydroxymethyl)-7,8-dihydropterin <=> 6-Hydroxymethyl-7,8-dihydropterin diphosphate. Reaction R03503. No gene is listed for this step.
Step 9: From the product of step 7: 6-(Hydroxymethyl)-7,8-dihydropterin <=> Dihydropteroate. 6-(Hydroxymethyl)-7,8-dihydropterin + 4-Aminobenzoate <=> Dihydropteroate + H2O (R03066, EC 2.5.1.15). Catalysed by dihydropteroate synthase: folP (MPB2EB_1448).
Step 10: From the product of step 8: 6-Hydroxymethyl-7,8-dihydropterin diphosphate <=> Dihydropteroate. 6-Hydroxymethyl-7,8-dihydropterin diphosphate + 4-Aminobenzoate <=> Diphosphate + Dihydropteroate (R03067, EC 2.5.1.15). Catalysed by dihydropteroate synthase: folP.
Step 11: Dihydropteroate <=> Dihydrofolate. ATP + Dihydropteroate + L-Glutamate <=> ADP + Orthophosphate + Dihydrofolate (R02237, EC 6.3.2.12, 6.3.2.17). Catalysed by dihydrofolate synthase / folylpolyglutamate synthase: folC (MPB2EB_1255).
Step 12: Dihydrofolate <=> Tetrahydrofolate. Tetrahydrofolate + NAD+ <=> Dihydrofolate + NADH + H+ (R00936, EC 1.5.1.3). Catalysed by dihydrofolate reductase: MPB2EB_0673. Alternatively: Tetrahydrofolate + NADP+ <=> Dihydrofolate + NADPH + H+ (R00939, EC 1.5.1.3). Catalysed by dihydrofolate reductase: MPB2EB_0673.

Reductive pentose phosphate cycle (Calvin cycle) (module M00165, partly present)
Step 1: CO2 + D-Ribulose 1,5-bisphosphate <=> 3-Phospho-D-glycerate. Reaction R00024. No gene is listed for this step.
Step 2: 3-Phospho-D-glycerate <=> 3-Phospho-D-glyceroyl phosphate. ATP + 3-Phospho-D-glycerate <=> ADP + 3-Phospho-D-glyceroyl phosphate (R01512, EC 2.7.2.3). Catalysed by phosphoglycerate kinase: pgk (MPB2EB_1356).
Step 3: 3-Phospho-D-glyceroyl phosphate <=> D-Glyceraldehyde 3-phosphate. D-Glyceraldehyde 3-phosphate + Orthophosphate + NAD+ <=> 3-Phospho-D-glyceroyl phosphate + NADH + H+ (R01061, EC 1.2.1.12). Catalysed by glyceraldehyde 3-phosphate dehydrogenase (phosphorylating): gapA (MPB2EB_1391).
Step 4: D-Glyceraldehyde 3-phosphate <=> Glycerone phosphate (R01015, EC 5.3.1.1). Catalysed by triosephosphate isomerase (TIM): tpiA (MPB2EB_1137).
Step 5: D-Glyceraldehyde 3-phosphate + Glycerone phosphate <=> D-Fructose 1,6-bisphosphate. D-Fructose 1,6-bisphosphate <=> Glycerone phosphate + D-Glyceraldehyde 3-phosphate (R01068, EC 4.1.2.13). Catalysed by fructose-bisphosphate aldolase, class II: cbbA (MPB2EB_1355).
Step 6: D-Fructose 1,6-bisphosphate <=> D-Fructose 6-phosphate. D-Fructose 1,6-bisphosphate + H2O <=> D-Fructose 6-phosphate + Orthophosphate (R00762, EC 3.1.3.11). Catalysed by fructose-1,6-bisphosphatase I: fbp (MPB2EB_0548).
Step 7: D-Fructose 6-phosphate + D-Glyceraldehyde 3-phosphate <=> D-Erythrose 4-phosphate + D-Xylulose 5-phosphate. Reaction R01067 (tkt), as in step 1 of module M00007.
Step 8: D-Erythrose 4-phosphate + Glycerone phosphate <=> Sedoheptulose 1,7-bisphosphate. Sedoheptulose 1,7-bisphosphate <=> Glycerone phosphate + D-Erythrose 4-phosphate (R01829, EC 4.1.2.13). Catalysed by fructose-bisphosphate aldolase, class II: cbbA.
Step 9: From the product of step 7: D-Erythrose 4-phosphate + D-Fructose 6-phosphate <=> Sedoheptulose 7-phosphate + D-Glyceraldehyde 3-phosphate. Reaction R08575 (tal_1, tal_2), as in step 2 of module M00007.
Step 10: From the product of step 8: Sedoheptulose 1,7-bisphosphate <=> Sedoheptulose 7-phosphate. Reaction R01845. No gene is listed for this step.
Step 11: Sedoheptulose 7-phosphate + D-Glyceraldehyde 3-phosphate <=> D-Ribose 5-phosphate + D-Xylulose 5-phosphate. Reaction R01641 (tkt), as in step 3 of module M00007.
Step 12: D-Ribose 5-phosphate <=> D-Ribulose 5-phosphate. Reaction R01056 (rpiA), as in step 5 of module M00007.
Step 13: From the product of step 11: D-Xylulose 5-phosphate <=> D-Ribulose 5-phosphate. Reaction R01529 (MPB2EB_0322), as in step 4 of module M00007.
Step 14: D-Ribulose 5-phosphate <=> D-Ribulose 1,5-bisphosphate. Reaction R01523. No gene is listed for this step.

KDO2-lipid A biosynthesis, Raetz pathway, LpxL-LpxM type (module M00060, partly present)
Step 1: UDP-N-acetyl-alpha-D-glucosamine <=> UDP-3-O-(3-hydroxytetradecanoyl)-N-acetylglucosamine. (3R)-3-Hydroxytetradecanoyl-[acyl-carrier protein] + UDP-N-acetyl-alpha-D-glucosamine <=> Acyl-carrier protein + UDP-3-O-(3-hydroxytetradecanoyl)-N-acetylglucosamine (R04567, EC 2.3.1.129). Catalysed by UDP-N-acetylglucosamine acyltransferase: lpxA (MPB2EB_0689).
Step 2: UDP-3-O-(3-hydroxytetradecanoyl)-N-acetylglucosamine <=> UDP-3-O-(3-hydroxytetradecanoyl)-D-glucosamine. UDP-3-O-(3-hydroxytetradecanoyl)-N-acetylglucosamine + H2O <=> UDP-3-O-(3-hydroxytetradecanoyl)-D-glucosamine + Acetate (R04587, EC 3.5.1.108). Catalysed by UDP-3-O-[3-hydroxymyristoyl] N-acetylglucosamine deacetylase: lpxC (MPB2EB_1417).
Step 3: UDP-3-O-(3-hydroxytetradecanoyl)-D-glucosamine <=> UDP-2,3-bis(3-hydroxytetradecanoyl)glucosamine. UDP-3-O-(3-hydroxytetradecanoyl)-D-glucosamine + (3R)-3-Hydroxytetradecanoyl-[acyl-carrier protein] <=> UDP-2,3-bis(3-hydroxytetradecanoyl)glucosamine + Acyl-carrier protein (R04550, EC 2.3.1.191). Catalysed by UDP-3-O-[3-hydroxymyristoyl] glucosamine N-acyltransferase: lpxD (MPB2EB_0687).
Step 4: UDP-2,3-bis(3-hydroxytetradecanoyl)glucosamine <=> Lipid X. UDP-2,3-bis(3-hydroxytetradecanoyl)glucosamine + H2O <=> UMP + Lipid X (R04549, EC 3.6.1.54). Catalysed by UDP-2,3-diacylglucosamine hydrolase: lpxH (MPB2EB_0878).
Step 5: UDP-2,3-bis(3-hydroxytetradecanoyl)glucosamine + Lipid X <=> Lipid A disaccharide. UDP-2,3-bis(3-hydroxytetradecanoyl)glucosamine + Lipid X <=> UDP + Lipid A disaccharide (R04606, EC 2.4.1.182). Catalysed by lipid-A-disaccharide synthase: lpxB (MPB2EB_0690).
Step 6: Lipid A disaccharide <=> 2,3,2'3'-Tetrakis(3-hydroxytetradecanoyl)-D-glucosaminyl-1,6-beta-D-glucosamine 1,4'-bisphosphate. ATP + Lipid A disaccharide <=> ADP + 2,3,2'3'-Tetrakis(3-hydroxytetradecanoyl)-D-glucosaminyl-1,6-beta-D-glucosamine 1,4'-bisphosphate (R04657, EC 2.7.1.130). Catalysed by tetraacyldisaccharide 4'-kinase: lpxK (MPB2EB_1528).
Step 7: 2,3,2'3'-Tetrakis(3-hydroxytetradecanoyl)-D-glucosaminyl-1,6-beta-D-glucosamine 1,4'-bisphosphate <=> 3-Deoxy-D-manno-octulosonyl-lipid IV(A). 2,3,2'3'-Tetrakis(3-hydroxytetradecanoyl)-D-glucosaminyl-1,6-beta-D-glucosamine 1,4'-bisphosphate + CMP-3-deoxy-D-manno-octulosonate <=> 3-Deoxy-D-manno-octulosonyl-lipid IV(A) + CMP (R04658, EC 2.4.99.12). Catalysed by 3-deoxy-D-manno-octulosonic-acid transferase: waaA (MPB2EB_1223).
Step 8: 3-Deoxy-D-manno-octulosonyl-lipid IV(A) <=> KDO2-lipid IVA. 3-Deoxy-D-manno-octulosonyl-lipid IV(A) + CMP-3-deoxy-D-manno-octulosonate <=> KDO2-lipid IVA + CMP (R05074, EC 2.4.99.13). Catalysed by 3-deoxy-D-manno-octulosonic-acid transferase: waaA.
Step 9: KDO2-lipid IVA <=> Lauroyl-KDO2-lipid IV(A). Dodecanoyl-[acyl-carrier protein] + KDO2-lipid IVA <=> Lauroyl-KDO2-lipid IV(A) + Acyl-carrier protein (R05146, EC 2.3.1.241). Catalysed by Kdo2-lipid IVA lauroyltransferase/acyltransferase: MPB2EB_0062.
Step 10: Lauroyl-KDO2-lipid IV(A) <=> KDO2-lipid A. Reaction R05075. No gene is listed for this step.

Methionine biosynthesis, aspartate => homoserine => methionine (module M00017, partly present)
Step 1: L-Aspartate <=> 4-Phospho-L-aspartate. Reaction R00480 (ask), as in step 1 of module M00016.
Step 2: 4-Phospho-L-aspartate <=> L-Aspartate 4-semialdehyde. Reaction R02291 (asd), as in step 2 of module M00016.
Step 3: L-Aspartate 4-semialdehyde <=> L-Homoserine. Reaction R01773 (hom), as in step 3 of module M00018. Alternatively: Reaction R01775 (hom), as in step 3 of module M00018.
Step 4: L-Homoserine <=> O-Succinyl-L-homoserine. Succinyl-CoA + L-Homoserine <=> CoA + O-Succinyl-L-homoserine (R01777, EC 2.3.1.46). Catalysed by homoserine O-acetyltransferase/O-succinyltransferase: metX (MPB2EB_1640).
Step 5: O-Succinyl-L-homoserine <=> L-Cystathionine. Reaction R03260. No gene is listed for this step.
Step 6: From the product of step 3: L-Homoserine <=> O-Phospho-L-homoserine. Reaction R01771 (thrB), as in step 4 of module M00018.
Step 7: O-Phospho-L-homoserine <=> L-Cystathionine. Reaction R13363. No gene is listed for this step.
Step 8: L-Cystathionine <=> L-Homocysteine. L-Cystathionine + H2O <=> L-Homocysteine + Ammonia + Pyruvate (R01286, EC 4.4.1.13). Catalysed by cysteine-S-conjugate beta-lyase: MPB2EB_1096.
Step 9: L-Homocysteine <=> L-Methionine. 5-Methyltetrahydrofolate + L-Homocysteine <=> Tetrahydrofolate + L-Methionine (R00946, EC 2.1.1.13). Catalysed by 5-methyltetrahydrofolate--homocysteine methyltransferase: metH2 (MPB2EB_1588), metH1 (MPB2EB_1589). Alternatively: 5-Methyltetrahydropteroyltri-L-glutamate + L-Homocysteine <=> Tetrahydropteroyltri-L-glutamate + L-Methionine (R04405, EC 2.1.1.14). Catalysed by 5-methyltetrahydropteroyltriglutamate--homocysteine methyltransferase: metE (MPB2EB_0638).

Pimeloyl-ACP biosynthesis, BioC-BioH pathway, malonyl-ACP => pimeloyl-ACP (module M00572, partly present)
Step 1: Malonyl-[acyl-carrier protein] <=> Malonyl-[acp] methyl ester. S-Adenosyl-L-methionine + Malonyl-[acyl-carrier protein] <=> S-Adenosyl-L-homocysteine + Malonyl-[acp] methyl ester (R09543, EC 2.1.1.197). Catalysed by malonyl-CoA O-methyltransferase: bioC (MPB2EB_1511).
Step 2: Malonyl-[acp] methyl ester <=> 3-Ketoglutaryl-[acp] methyl ester. Malonyl-[acp] methyl ester + Malonyl-[acyl-carrier protein] <=> 3-Ketoglutaryl-[acp] methyl ester + CO2 + Acyl-carrier protein (R10115, EC 2.3.1.179). Catalysed by 3-oxoacyl-[acyl-carrier-protein] synthase II: fabF.
Step 3: 3-Ketoglutaryl-[acp] methyl ester <=> 3-Hydroxyglutaryl-[acp] methyl ester. 3-Ketoglutaryl-[acp] methyl ester + NADPH + H+ <=> 3-Hydroxyglutaryl-[acp] methyl ester + NADP+ (R10116, EC 1.1.1.100). Catalysed by 3-oxoacyl-[acyl-carrier protein] reductase: fabG.
Step 4: 3-Hydroxyglutaryl-[acp] methyl ester <=> Enoylglutaryl-[acp] methyl ester. 3-Hydroxyglutaryl-[acp] methyl ester <=> Enoylglutaryl-[acp] methyl ester + H2O (R10117, EC 4.2.1.59). Catalysed by 3-hydroxyacyl-[acyl-carrier-protein] dehydratase: fabZ.
Step 5: Enoylglutaryl-[acp] methyl ester <=> Glutaryl-[acp] methyl ester. Enoylglutaryl-[acp] methyl ester + NADPH + H+ <=> Glutaryl-[acp] methyl ester + NADP+ (R10118, EC 1.3.1.10). Catalysed by enoyl-[acyl-carrier protein] reductase I: fabI.
Step 6: Glutaryl-[acp] methyl ester <=> 3-Ketopimeloyl-[acp] methyl ester. Glutaryl-[acp] methyl ester + Malonyl-[acyl-carrier protein] <=> 3-Ketopimeloyl-[acp] methyl ester + CO2 + Acyl-carrier protein (R10119, EC 2.3.1.179). Catalysed by 3-oxoacyl-[acyl-carrier-protein] synthase II: fabF.
Step 7: 3-Ketopimeloyl-[acp] methyl ester <=> 3-Hydroxypimeloyl-[acp] methyl ester. 3-Ketopimeloyl-[acp] methyl ester + NADPH + H+ <=> 3-Hydroxypimeloyl-[acp] methyl ester + NADP+ (R10120, EC 1.1.1.100). Catalysed by 3-oxoacyl-[acyl-carrier protein] reductase: fabG.
Step 8: 3-Hydroxypimeloyl-[acp] methyl ester <=> Enoylpimeloyl-[acp] methyl ester. 3-Hydroxypimeloyl-[acp] methyl ester <=> Enoylpimeloyl-[acp] methyl ester + H2O (R10121, EC 4.2.1.59). Catalysed by 3-hydroxyacyl-[acyl-carrier-protein] dehydratase: fabZ.
Step 9: Enoylpimeloyl-[acp] methyl ester <=> Pimeloyl-[acyl-carrier protein] methyl ester. Enoylpimeloyl-[acp] methyl ester + NADPH + H+ <=> Pimeloyl-[acyl-carrier protein] methyl ester + NADP+ (R10122, EC 1.3.1.10). Catalysed by enoyl-[acyl-carrier protein] reductase I: fabI.
Step 10: Pimeloyl-[acyl-carrier protein] methyl ester <=> Pimeloyl-[acyl-carrier protein]. Reaction R09725. No gene is listed for this step.

Riboflavin biosynthesis, plants and bacteria, GTP => riboflavin/FMN/FAD (module M00125, partly present)
Step 1: GTP <=> 2,5-Diamino-6-(5-phospho-D-ribosylamino)pyrimidin-4(3H)-one. GTP + 4 H2O <=> Formate + 2,5-Diamino-6-(5-phospho-D-ribosylamino)pyrimidin-4(3H)-one + 2 Orthophosphate (R00425, EC 3.5.4.25). Catalysed by 3,4-dihydroxy 2-butanone 4-phosphate synthase / GTP cyclohydrolase II: ribB (MPB2EB_0141).
Step 2: 2,5-Diamino-6-(5-phospho-D-ribosylamino)pyrimidin-4(3H)-one <=> 5-Amino-6-(5'-phosphoribosylamino)uracil. 2,5-Diamino-6-(5-phospho-D-ribosylamino)pyrimidin-4(3H)-one + H2O <=> 5-Amino-6-(5'-phosphoribosylamino)uracil + Ammonia (R03459, EC 3.5.4.26). Catalysed by diaminohydroxyphosphoribosylaminopyrimidine deaminase / 5-amino-6-(5-phosphoribosylamino)uracil reductase: ribD (MPB2EB_0143).
Step 3: 5-Amino-6-(5'-phosphoribosylamino)uracil <=> 5-Amino-6-(5'-phospho-D-ribitylamino)uracil. 5-Amino-6-(5'-phospho-D-ribitylamino)uracil + NADP+ <=> 5-Amino-6-(5'-phosphoribosylamino)uracil + NADPH + H+ (R03458, EC 1.1.1.193). Catalysed by diaminohydroxyphosphoribosylaminopyrimidine deaminase / 5-amino-6-(5-phosphoribosylamino)uracil reductase: ribD.
Step 4: 5-Amino-6-(5'-phospho-D-ribitylamino)uracil <=> 5-Amino-6-(1-D-ribitylamino)uracil. Reaction R07280. No gene is listed for this step.
Step 5: New starting compound: D-Ribulose 5-phosphate <=> L-3,4-Dihydroxybutan-2-one 4-phosphate. D-Ribulose 5-phosphate <=> L-3,4-Dihydroxybutan-2-one 4-phosphate + Formate (R07281, EC 4.1.99.12). Catalysed by 3,4-dihydroxy 2-butanone 4-phosphate synthase / GTP cyclohydrolase II: ribB.
Step 6: 5-Amino-6-(1-D-ribitylamino)uracil + L-3,4-Dihydroxybutan-2-one 4-phosphate <=> 6,7-Dimethyl-8-(D-ribityl)lumazine. 5-Amino-6-(1-D-ribitylamino)uracil + L-3,4-Dihydroxybutan-2-one 4-phosphate <=> 6,7-Dimethyl-8-(D-ribityl)lumazine + 2 H2O + Orthophosphate (R04457, EC 2.5.1.78). Catalysed by 6,7-dimethyl-8-ribityllumazine synthase: ribH (MPB2EB_0140).
Step 7: 6,7-Dimethyl-8-(D-ribityl)lumazine <=> Riboflavin. 2 6,7-Dimethyl-8-(D-ribityl)lumazine <=> Riboflavin + 5-Amino-6-(1-D-ribitylamino)uracil (R00066, EC 2.5.1.9). Catalysed by riboflavin synthase: ribE (MPB2EB_0142).
Step 8: Riboflavin <=> FMN. ATP + Riboflavin <=> ADP + FMN (R00549, EC 2.7.1.26). Catalysed by riboflavin kinase / FMN adenylyltransferase: MPB2EB_1408.
Step 9: FMN <=> FAD. ATP + FMN <=> Diphosphate + FAD (R00161, EC 2.7.7.2). Catalysed by riboflavin kinase / FMN adenylyltransferase: MPB2EB_1408.

C5 isoprenoid biosynthesis, non-mevalonate pathway (module M00096, partly present)
Step 1: D-Glyceraldehyde 3-phosphate + Pyruvate <=> 1-Deoxy-D-xylulose 5-phosphate. Pyruvate + D-Glyceraldehyde 3-phosphate <=> 1-Deoxy-D-xylulose 5-phosphate + CO2 (R05636, EC 2.2.1.7). Catalysed by 1-deoxy-D-xylulose-5-phosphate synthase: dxs (MPB2EB_0935).
Step 2: 1-Deoxy-D-xylulose 5-phosphate <=> 2-C-Methyl-D-erythritol 4-phosphate. 2-C-Methyl-D-erythritol 4-phosphate + NADP+ <=> 1-Deoxy-D-xylulose 5-phosphate + NADPH + H+ (R05688, EC 1.1.1.267). Catalysed by 1-deoxy-D-xylulose-5-phosphate reductoisomerase: dxr (MPB2EB_0684).
Step 3: 2-C-Methyl-D-erythritol 4-phosphate <=> 4-(Cytidine 5'-diphospho)-2-C-methyl-D-erythritol. 2-C-Methyl-D-erythritol 4-phosphate + CTP <=> 4-(Cytidine 5'-diphospho)-2-C-methyl-D-erythritol + Diphosphate (R05633, EC 2.7.7.60). Catalysed by 2-C-methyl-D-erythritol 4-phosphate cytidylyltransferase: ispD (MPB2EB_0977).
Step 4: 4-(Cytidine 5'-diphospho)-2-C-methyl-D-erythritol <=> 2-Phospho-4-(cytidine 5'-diphospho)-2-C-methyl-D-erythritol. 4-(Cytidine 5'-diphospho)-2-C-methyl-D-erythritol + ATP <=> 2-Phospho-4-(cytidine 5'-diphospho)-2-C-methyl-D-erythritol + ADP (R05634, EC 2.7.1.148). Catalysed by 4-diphosphocytidyl-2-C-methyl-D-erythritol kinase: ispE (MPB2EB_0565).
Step 5: 2-Phospho-4-(cytidine 5'-diphospho)-2-C-methyl-D-erythritol <=> 2-C-Methyl-D-erythritol 2,4-cyclodiphosphate. 2-Phospho-4-(cytidine 5'-diphospho)-2-C-methyl-D-erythritol <=> 2-C-Methyl-D-erythritol 2,4-cyclodiphosphate + CMP (R05637, EC 4.6.1.12). Catalysed by 2-C-methyl-D-erythritol 2,4-cyclodiphosphate synthase: ispF (MPB2EB_0976).
Step 6: 2-C-Methyl-D-erythritol 2,4-cyclodiphosphate <=> 1-Hydroxy-2-methyl-2-butenyl 4-diphosphate. 2-C-Methyl-D-erythritol 2,4-cyclodiphosphate + 2 Reduced ferredoxin <=> 1-Hydroxy-2-methyl-2-butenyl 4-diphosphate + H2O + 2 Oxidized ferredoxin (R08689, EC 1.17.7.1). Catalysed by (E)-4-hydroxy-3-methylbut-2-enyl-diphosphate synthase: ispG (MPB2EB_0576). Alternatively: 1-Hydroxy-2-methyl-2-butenyl 4-diphosphate + H2O + Oxidized flavodoxin <=> 2-C-Methyl-D-erythritol 2,4-cyclodiphosphate + Reduced flavodoxin (R10859, EC 1.17.7.3). Catalysed by (E)-4-hydroxy-3-methylbut-2-enyl-diphosphate synthase: ispG.
Step 7: 1-Hydroxy-2-methyl-2-butenyl 4-diphosphate <=> Isopentenyl diphosphate. 1-Hydroxy-2-methyl-2-butenyl 4-diphosphate + 2 Reduced ferredoxin + 2 H+ <=> Isopentenyl diphosphate + 2 Oxidized ferredoxin + H2O (R05884, EC 1.17.7.4). Catalysed by 4-hydroxy-3-methylbut-2-en-1-yl diphosphate reductase: ispH1 (MPB2EB_1479).
Step 8: Isopentenyl diphosphate <=> Dimethylallyl diphosphate. Reaction R01123. No gene is listed for this step.

Gluconeogenesis, oxaloacetate => fructose-6P (module M00003, partly present)
Step 1: Oxaloacetate <=> Phosphoenolpyruvate. Reaction R00431 or R00726 or R00341. No gene is listed for this step.
Step 2: Phosphoenolpyruvate <=> 2-Phospho-D-glycerate. 2-Phospho-D-glycerate <=> Phosphoenolpyruvate + H2O (R00658, EC 4.2.1.11). Catalysed by enolase 1/2/3: eno (MPB2EB_1111).
Step 3: 2-Phospho-D-glycerate <=> 3-Phospho-D-glycerate (R01518, EC 5.4.2.11). Catalysed by 2,3-bisphosphoglycerate-dependent phosphoglycerate mutase: gpmA (MPB2EB_1519).
Step 4: 3-Phospho-D-glycerate <=> 3-Phospho-D-glyceroyl phosphate. Reaction R01512 (pgk), as in step 2 of module M00165.
Step 5: 3-Phospho-D-glyceroyl phosphate <=> D-Glyceraldehyde 3-phosphate. Reaction R01061 (gapA), as in step 3 of module M00165.
Step 6: D-Glyceraldehyde 3-phosphate <=> Glycerone phosphate. Reaction R01015 (tpiA), as in step 4 of module M00165.
Step 7: Glycerone phosphate + D-Glyceraldehyde 3-phosphate <=> D-Fructose 1,6-bisphosphate. Reaction R01068 (cbbA), as in step 5 of module M00165.
Step 8: D-Fructose 1,6-bisphosphate <=> D-Fructose 6-phosphate. Reaction R00762 (fbp), as in step 6 of module M00165.

Pentose phosphate pathway (Pentose phosphate cycle) (module M00004, partly present)
Step 1: beta-D-Glucose 6-phosphate <=> D-Glucono-1,5-lactone 6-phosphate. Reaction R02736 or R10907. No gene is listed for this step.
Step 2: D-Glucono-1,5-lactone 6-phosphate <=> 6-Phospho-D-gluconate. Reaction R02035. No gene is listed for this step.
Step 3: 6-Phospho-D-gluconate <=> D-Ribulose 5-phosphate. Reaction R01528 or R10221. No gene is listed for this step.
Step 4: D-Ribulose 5-phosphate <=> D-Xylulose 5-phosphate. Reaction R01529 (MPB2EB_0322), as in step 4 of module M00007.
Step 5: From the product of step 3: D-Ribulose 5-phosphate <=> D-Ribose 5-phosphate. Reaction R01056 (rpiA), as in step 5 of module M00007.
Step 6: D-Ribose 5-phosphate + D-Xylulose 5-phosphate <=> Sedoheptulose 7-phosphate + D-Glyceraldehyde 3-phosphate. Reaction R01641 (tkt), as in step 3 of module M00007.
Step 7: Sedoheptulose 7-phosphate + D-Glyceraldehyde 3-phosphate <=> D-Erythrose 4-phosphate + D-Fructose 6-phosphate. Reaction R08575 (tal_1, tal_2), as in step 2 of module M00007.
Step 8: D-Erythrose 4-phosphate + D-Xylulose 5-phosphate <=> D-Fructose 6-phosphate + D-Glyceraldehyde 3-phosphate. Reaction R01067 (tkt), as in step 1 of module M00007.
Step 9: D-Fructose 6-phosphate <=> alpha-D-Glucose 6-phosphate. alpha-D-Glucose 6-phosphate <=> D-Fructose 6-phosphate (R13199, EC 5.3.1.9). Catalysed by glucose-6-phosphate isomerase: pgi (MPB2EB_1005).
Step 10: alpha-D-Glucose 6-phosphate <=> beta-D-Glucose 6-phosphate (R02739, EC 5.3.1.9). Catalysed by glucose-6-phosphate isomerase: pgi.

De novo pyrimidine biosynthesis, glutamine (+ PRPP) => UMP (module M00051, partly present)
Step 1: L-Glutamine <=> Carbamoyl phosphate. 2 ATP + L-Glutamine + HCO3- + H2O <=> 2 ADP + Orthophosphate + L-Glutamate + Carbamoyl phosphate (R00575, EC 6.3.5.5). Catalysed by carbamoyl-phosphate synthase large subunit: carB (MPB2EB_1453); carbamoyl-phosphate synthase small subunit: carA (MPB2EB_1454).
Step 2: Carbamoyl phosphate <=> N-Carbamoyl-L-aspartate. Carbamoyl phosphate + L-Aspartate <=> Orthophosphate + N-Carbamoyl-L-aspartate (R01397, EC 2.1.3.2). Catalysed by aspartate carbamoyltransferase catalytic subunit: pyrB (MPB2EB_0431).
Step 3: N-Carbamoyl-L-aspartate <=> (S)-Dihydroorotate. (S)-Dihydroorotate + H2O <=> N-Carbamoyl-L-aspartate (R01993, EC 3.5.2.3). Catalysed by dihydroorotase: pyrX (MPB2EB_0432), pyrC (MPB2EB_1473).
Step 4: (S)-Dihydroorotate <=> Orotate. (S)-Dihydroorotate + Quinone <=> Orotate + Hydroquinone (R01868, EC 1.3.5.2). Catalysed by dihydroorotate dehydrogenase: pyrD (MPB2EB_0161).
Step 5: Orotate + 5-Phospho-alpha-D-ribose 1-diphosphate <=> Orotidine 5'-phosphate. Orotidine 5'-phosphate + Diphosphate <=> Orotate + 5-Phospho-alpha-D-ribose 1-diphosphate (R01870, EC 2.4.2.10). Catalysed by orotate phosphoribosyltransferase: pyrE (MPB2EB_0080).
Step 6: Orotidine 5'-phosphate <=> UMP. Orotidine 5'-phosphate <=> UMP + CO2 (R00965, EC 4.1.1.23). Catalysed by orotidine-5'-phosphate decarboxylase: pyrF (MPB2EB_0386).

Thiamine biosynthesis, prokaryotes, AIR (+ DXP/glycine) => TMP/TPP (module M00895, partly present)
Step 1: Sulfur-carrier protein <=> Adenylyl-[sulfur-carrier protein]. Reaction R07459. No gene is listed for this step.
Step 2: Adenylyl-[sulfur-carrier protein] <=> Thiocarboxy-[sulfur-carrier protein]. Reaction R07461. No gene is listed for this step.
Step 3: New starting compound: Glycine <=> Iminoglycine. Glycine + Oxygen <=> Iminoglycine + Hydrogen peroxide (R07463, EC 1.4.3.19). Catalysed by glycine oxidase: MPB2EB_0938.
Step 4: 1-Deoxy-D-xylulose 5-phosphate + Iminoglycine + Thiocarboxy-[sulfur-carrier protein] <=> 2-[(2R,5Z)-2-Carboxy-4-methylthiazol-5(2H)-ylidene]ethyl phosphate. 1-Deoxy-D-xylulose 5-phosphate + Iminoglycine + Thiocarboxy-[sulfur-carrier protein] <=> 2-[(2R,5Z)-2-Carboxy-4-methylthiazol-5(2H)-ylidene]ethyl phosphate + Sulfur-carrier protein + 2 H2O (R10247, EC 2.8.1.10). Catalysed by thiazole synthase: thiG (MPB2EB_0940).
Step 5: 2-[(2R,5Z)-2-Carboxy-4-methylthiazol-5(2H)-ylidene]ethyl phosphate <=> 2-(2-Carboxy-4-methylthiazol-5-yl)ethyl phosphate. Reaction R09977. No gene is listed for this step.
Step 6: New starting compound: Aminoimidazole ribotide <=> 4-Amino-2-methyl-5-(phosphooxymethyl)pyrimidine. Aminoimidazole ribotide + S-Adenosyl-L-methionine <=> 4-Amino-2-methyl-5-(phosphooxymethyl)pyrimidine + 5'-Deoxyadenosine + L-Methionine + Formate + CO (R03472, EC 4.1.99.17). Catalysed by phosphomethylpyrimidine synthase: thiC (MPB2EB_1088).
Step 7: 4-Amino-2-methyl-5-(phosphooxymethyl)pyrimidine <=> 4-Amino-5-hydroxymethyl-2-methylpyrimidine diphosphate. ATP + 4-Amino-2-methyl-5-(phosphooxymethyl)pyrimidine <=> ADP + 4-Amino-5-hydroxymethyl-2-methylpyrimidine diphosphate (R04509, EC 2.7.4.7). Catalysed by hydroxymethylpyrimidine/phosphomethylpyrimidine kinase: MPB2EB_0785.
Step 8: 4-Amino-5-hydroxymethyl-2-methylpyrimidine diphosphate + 2-(2-Carboxy-4-methylthiazol-5-yl)ethyl phosphate <=> Thiamin monophosphate. 4-Amino-5-hydroxymethyl-2-methylpyrimidine diphosphate + 2-(2-Carboxy-4-methylthiazol-5-yl)ethyl phosphate <=> Thiamin monophosphate + Diphosphate + CO2 (R10712, EC 2.5.1.3). Catalysed by thiamine-phosphate pyrophosphorylase: thiE (MPB2EB_0941).
Step 9: Thiamin monophosphate <=> Thiamin diphosphate. ATP + Thiamin monophosphate <=> ADP + Thiamin diphosphate (R00617, EC 2.7.4.16). Catalysed by thiamine-monophosphate kinase: thiL (MPB2EB_0113).

Pyridoxal phosphate biosynthesis, erythrose-4P => pyridoxal-P (module M00124, partly present)
Step 1: D-Erythrose 4-phosphate <=> 4-Phospho-D-erythronate. Reaction R01825. No gene is listed for this step.
Step 2: 4-Phospho-D-erythronate <=> 2-Oxo-3-hydroxy-4-phosphobutanoate. Reaction R04210. No gene is listed for this step.
Step 3: 2-Oxo-3-hydroxy-4-phosphobutanoate <=> O-Phospho-4-hydroxy-L-threonine. O-Phospho-4-hydroxy-L-threonine + 2-Oxoglutarate <=> 2-Oxo-3-hydroxy-4-phosphobutanoate + L-Glutamate (R05085, EC 2.6.1.52). Catalysed by phosphoserine aminotransferase: serC-1.
Step 4: O-Phospho-4-hydroxy-L-threonine <=> 2-Amino-3-oxo-4-phosphonooxybutyrate. O-Phospho-4-hydroxy-L-threonine + NAD+ <=> 2-Amino-3-oxo-4-phosphonooxybutyrate + NADH + H+ (R05681, EC 1.1.1.262). Catalysed by 4-hydroxythreonine-4-phosphate dehydrogenase: pdxA (MPB2EB_1318).
Step 5: 2-Amino-3-oxo-4-phosphonooxybutyrate <=> 3-Amino-2-oxopropyl phosphate. 2-Amino-3-oxo-4-phosphonooxybutyrate <=> 3-Amino-2-oxopropyl phosphate + CO2 (R07406, EC 1.1.1.262). Catalysed by 4-hydroxythreonine-4-phosphate dehydrogenase: pdxA.
Step 6: 3-Amino-2-oxopropyl phosphate <=> Pyridoxine phosphate. 3-Amino-2-oxopropyl phosphate + 1-Deoxy-D-xylulose 5-phosphate <=> Pyridoxine phosphate + Orthophosphate + 2 H2O (R05838, EC 2.6.99.2). Catalysed by pyridoxine 5-phosphate synthase: pdxJ (MPB2EB_0511).
Step 7: Pyridoxine phosphate <=> Pyridoxal phosphate. Pyridoxine phosphate + Oxygen <=> Hydrogen peroxide + Pyridoxal phosphate (R00278, EC 1.4.3.5). Catalysed by pyridoxamine 5'-phosphate oxidase: pdxH (MPB2EB_0467).

Pantothenate biosynthesis, valine/L-aspartate => pantothenate (module M00119, partly present)
Step 1: L-Valine <=> 3-Methyl-2-oxobutanoic acid. Reaction R01214 (ilvE), as in step 5 of module M00019.
Step 2: 3-Methyl-2-oxobutanoic acid <=> 2-Dehydropantoate. 5,10-Methylenetetrahydrofolate + 3-Methyl-2-oxobutanoic acid + H2O <=> Tetrahydrofolate + 2-Dehydropantoate (R01226, EC 2.1.2.11). Catalysed by 3-methyl-2-oxobutanoate hydroxymethyltransferase: panB (MPB2EB_1557).
Step 3: 2-Dehydropantoate <=> (R)-Pantoate. Reaction R02472. No gene is listed for this step.
Step 4: New starting compound: L-Aspartate <=> beta-Alanine. L-Aspartate <=> beta-Alanine + CO2 (R00489, EC 4.1.1.11). Catalysed by aspartate 1-decarboxylase: panD (MPB2EB_0762).
Step 5: (R)-Pantoate + beta-Alanine <=> Pantothenate. ATP + (R)-Pantoate + beta-Alanine <=> AMP + Diphosphate + Pantothenate (R02473, EC 6.3.2.1). Catalysed by pantoate--beta-alanine ligase: panC (MPB2EB_0763).

Adenine ribonucleotide degradation, AMP => Urate (module M00958, partly present)
Step 1: AMP <=> IMP. Reaction R00181. No gene is listed for this step.
Step 2: IMP <=> Inosine. IMP + H2O <=> Inosine + Orthophosphate (R01126, EC 3.1.3.5). Catalysed by 5'/3'-nucleotidase: surE (MPB2EB_0420).
Step 3: From the substrate of step 1: AMP <=> Adenosine. AMP + H2O <=> Adenosine + Orthophosphate (R00183, EC 3.1.3.5). Catalysed by 5'/3'-nucleotidase: surE.
Step 4: Adenosine <=> Inosine. Adenosine + H2O <=> Inosine + Ammonia (R01560, EC 3.5.4.4). Catalysed by purine-nucleoside/S-methyl-5'-thioadenosine phosphorylase / adenosine deaminase: MPB2EB_1103.
